One subsystem of Path2Models BMID000000140553, a genome-scale metabolic model of Bacillus megaterium (strain ATCC 12872 / QMB1551): 1 reaction and 1 gene.
The model assigns no subsystems; reactions are grouped by the KEGG pathway of their KEGG reaction, so a group may be only a fragment of its pathway. Arrows are two-way because the pipeline did not curate directions.

1. dTDPglucose 4,6-hydro-lyase, EC 4.2.1.46
   H2O + dTDP-4-dehydro-6-deoxy-alpha-D-glucose ⇌ dTDP-alpha-D-glucose  (intracellular)
   Genes: MetaCyc_GHSY_5474_MONOMER
   KEGG R06513

Subsystem: Biosynthesis of vancomycin group antibiotics